A KEGG organism pathway
Organism: Woronichinia naegeliana (Prokaryotes > Bacteria > Cyanobacteriota > Woronichinia)
The steps and any description are KEGG's general ones. This genome's genes are matched to them by orthology.
Only part of this genome's gene assignments is listed here. (part 4 of 6)

Reaction sequence 55 (genes listed for only part of it)
7) 7-Carboxy-7-carbaguanine <=> 7-Cyano-7-carbaguanine. Reaction R09978.
8) 7-Cyano-7-carbaguanine <=> 7-Aminomethyl-7-carbaguanine. 7-Aminomethyl-7-carbaguanine + 2 NADP+ <=> 7-Cyano-7-carbaguanine + 2 NADPH + 2 H+ (R07605, EC 1.7.1.13). Catalysed by 7-cyano-7-deazaguanine reductase: queF (KA717_21425).

Reaction sequence 56 (genes listed for only part of it)
1) Oxaloacetate + Propanoyl-CoA <=> 2-Methylcitrate. 2-Methylcitrate + CoA <=> Propanoyl-CoA + Oxaloacetate + H2O (R00931, EC 2.3.3.5). Catalysed by 2-methylcitrate synthase: KA717_27740.
2) 2-Methylcitrate <=> 2-Methyl-trans-aconitate. Reaction R11263.
3) 2-Methyl-trans-aconitate <=> (Z)-But-2-ene-1,2,3-tricarboxylate. Reaction R11264.
4) (Z)-But-2-ene-1,2,3-tricarboxylate <=> (2S,3R)-3-Hydroxybutane-1,2,3-tricarboxylate. (2S,3R)-3-Hydroxybutane-1,2,3-tricarboxylate <=> (Z)-But-2-ene-1,2,3-tricarboxylate + H2O (R04425, EC 4.2.1.99). Catalysed by aconitate hydratase 2 / 2-methylisocitrate dehydratase: acnB.
5) (2S,3R)-3-Hydroxybutane-1,2,3-tricarboxylate <=> Succinate. Reaction R00409.
6) Succinate <=> Fumarate. Reaction R02164 (KA717_34845, KA717_35645, KA717_03540), as in step 8 of reaction sequence 41.
7) Fumarate <=> (S)-Malate. Reaction R01082 (fumC), as in step 9 of reaction sequence 41.
8) (S)-Malate <=> Oxaloacetate. Reaction R00342 (mdh), as in step 2 of reaction sequence 36.

Reaction sequence 57 (genes listed for only part of it)
1) ADP <=> dADP. Reaction R02017.
2) dADP <=> dATP. ATP + dADP <=> ADP + dATP (R01137, EC 2.7.4.6). Catalysed by nucleoside-diphosphate kinase: ndk.
3) New starting compound: GDP <=> dGDP. Reaction R02019.
4) dGDP <=> dGTP. ATP + dGDP <=> ADP + dGTP (R01857, EC 2.7.4.6). Catalysed by nucleoside-diphosphate kinase: ndk.
5) New starting compound: CDP <=> dCDP. Reaction R02024.
6) dCDP <=> dCTP. ATP + dCDP <=> ADP + dCTP (R02326, EC 2.7.4.6). Catalysed by nucleoside-diphosphate kinase: ndk.
7) New starting compound: UDP <=> dUDP. Reaction R02018.
8) dUDP <=> dUTP. ATP + dUDP <=> ADP + dUTP (R02331, EC 2.7.4.6). Catalysed by nucleoside-diphosphate kinase: ndk.

Reaction sequence 58 (genes listed for only part of it)
1) L-Valine <=> 3-Methyl-2-oxobutanoic acid. Reaction R01214 (KA717_32050), as in step 5 of reaction sequence 4.
2) 3-Methyl-2-oxobutanoic acid <=> 2-Dehydropantoate. 5,10-Methylenetetrahydrofolate + 3-Methyl-2-oxobutanoic acid + H2O <=> Tetrahydrofolate + 2-Dehydropantoate (R01226, EC 2.1.2.11). Catalysed by 3-methyl-2-oxobutanoate hydroxymethyltransferase: panB (KA717_01795).
3) 2-Dehydropantoate <=> (R)-Pantoate. Reaction R02472.
4) New starting compound: L-Aspartate <=> beta-Alanine. L-Aspartate <=> beta-Alanine + CO2 (R00489, EC 4.1.1.11). Catalysed by aspartate 1-decarboxylase: KA717_37580.
5) (R)-Pantoate + beta-Alanine <=> Pantothenate. ATP + (R)-Pantoate + beta-Alanine <=> AMP + Diphosphate + Pantothenate (R02473, EC 6.3.2.1). Catalysed by pantoate ligase / CMP/dCMP kinase: KA717_27965.

Reaction sequence 59 (genes listed for only part of it)
1) UDP <=> dUDP. Reaction R02018.
2) dUDP <=> dUTP. Reaction R02331 (ndk), as in step 8 of reaction sequence 57.
3) dUTP <=> dUMP. Reaction R02100.
4) dUMP <=> dTMP. dUMP + 5,10-Methylenetetrahydrofolate <=> Dihydrofolate + dTMP (R02101, EC 2.1.1.45). Catalysed by thymidylate synthase: KA717_20920.
5) dTMP <=> dTDP. ATP + dTMP <=> ADP + dTDP (R02094, EC 2.7.4.9). Catalysed by dTMP kinase: tmk (KA717_16610).
6) dTDP <=> dTTP. ATP + dTDP <=> ADP + dTTP (R02093, EC 2.7.4.6). Catalysed by nucleoside-diphosphate kinase: ndk.

Reaction sequence 60 (genes listed for only part of it)
1) AMP <=> IMP. Reaction R00181.
2) IMP <=> Inosine. IMP + H2O <=> Inosine + Orthophosphate (R01126, EC 3.1.3.5). Catalysed by 5'/3'-nucleotidase: surE (KA717_04480).
3) From the substrate of step 1: AMP <=> Adenosine. AMP + H2O <=> Adenosine + Orthophosphate (R00183, EC 3.1.3.5). Catalysed by 5'/3'-nucleotidase: surE.
4) Adenosine <=> Inosine. Adenosine + H2O <=> Inosine + Ammonia (R01560, EC 3.5.4.4). Catalysed by adenosine deaminase: KA717_14470; purine-nucleoside/S-methyl-5'-thioadenosine phosphorylase / adenosine deaminase: pgeF (KA717_02945).
5) Inosine <=> Hypoxanthine. Inosine + Orthophosphate <=> Hypoxanthine + alpha-D-Ribose 1-phosphate (R01863, EC 2.4.2.1). Catalysed by purine-nucleoside/S-methyl-5'-thioadenosine phosphorylase / adenosine deaminase: pgeF.
6) Hypoxanthine <=> Xanthine. Reaction R01768 or R01769.
7) Xanthine <=> Urate. Reaction R02103 or R02107.

Reaction sequence 61
1) Chorismate <=> Prephenate (R01715, EC 5.4.99.5). Catalysed by chorismate mutase: aroH (KA717_28950).
2) Prephenate <=> Phenylpyruvate. Prephenate <=> Phenylpyruvate + H2O + CO2 (R01373, EC 4.2.1.51). Catalysed by prephenate dehydratase: pheA (KA717_38825).
3) Phenylpyruvate <=> L-Phenylalanine. L-Phenylalanine + 2-Oxoglutarate <=> Phenylpyruvate + L-Glutamate (R00694, EC 2.6.1.1, 2.6.1.9). Catalysed by aspartate aminotransferase: KA717_27735; histidinol-phosphate aminotransferase: hisC.

Reaction sequence 62 (genes listed for only part of it)
1) L-Methionine <=> S-Adenosyl-L-methionine. Orthophosphate + Diphosphate + S-Adenosyl-L-methionine <=> ATP + L-Methionine + H2O (R00177, EC 2.5.1.6). Catalysed by S-adenosylmethionine synthetase: metK (KA717_07465).
2) S-Adenosyl-L-methionine <=> S-Adenosyl-L-homocysteine. S-Adenosyl-L-methionine + DNA cytosine <=> S-Adenosyl-L-homocysteine + 5-Methylcytosine in DNA (R04858, EC 2.1.1.37). Catalysed by DNA (cytosine-5)-methyltransferase 1: KA717_26910.
3) S-Adenosyl-L-homocysteine <=> L-Homocysteine. S-Adenosyl-L-homocysteine + H2O <=> Adenosine + L-Homocysteine (R00192, EC 3.13.2.1). Catalysed by adenosylhomocysteinase: ahcY (KA717_30145).
4) L-Serine + L-Homocysteine <=> L-Cystathionine. Reaction R01290.

Reaction sequence 63 (genes listed for only part of it)
1) Tetrahydrofolate <=> 5,10-Methylenetetrahydrofolate. Reaction R00945 (KA717_02940), as in step 6 of reaction sequence 50.
2) 5,10-Methylenetetrahydrofolate <=> 5,10-Methenyltetrahydrofolate. 5,10-Methylenetetrahydrofolate + NADP+ <=> 5,10-Methenyltetrahydrofolate + NADPH (R01220, EC 1.5.1.5). Catalysed by methylenetetrahydrofolate dehydrogenase (NADP+) / methenyltetrahydrofolate cyclohydrolase: folD (KA717_00075).
3) 5,10-Methenyltetrahydrofolate <=> 10-Formyltetrahydrofolate. 5,10-Methenyltetrahydrofolate + H2O <=> 10-Formyltetrahydrofolate + H+ (R01655, EC 3.5.4.9). Catalysed by methylenetetrahydrofolate dehydrogenase (NADP+) / methenyltetrahydrofolate cyclohydrolase: folD.
4) 10-Formyltetrahydrofolate <=> Tetrahydrofolate. Reaction R00943.

Reaction sequence 64 (genes listed for only part of it)
1) Pyruvate <=> (R)-2-Methylmalate. Reaction R07399.
2) (R)-2-Methylmalate <=> 2-Methylmaleate. (R)-2-Methylmalate <=> 2-Methylmaleate + H2O (R03896, EC 4.2.1.35). Catalysed by 3-isopropylmalate/(R)-2-methylmalate dehydratase large subunit: leuC; 3-isopropylmalate/(R)-2-methylmalate dehydratase small subunit: leuD.
3) 2-Methylmaleate <=> D-erythro-3-Methylmalate. 2-Methylmaleate + H2O <=> D-erythro-3-Methylmalate (R03898, EC 4.2.1.35). Catalysed by 3-isopropylmalate/(R)-2-methylmalate dehydratase large subunit: leuC; 3-isopropylmalate/(R)-2-methylmalate dehydratase small subunit: leuD.
4) D-erythro-3-Methylmalate <=> 2-Oxobutanoate. 2-Oxobutanoate + CO2 + NADH + H+ <=> D-erythro-3-Methylmalate + NAD+ (R00994, EC 1.1.1.85). Catalysed by 3-isopropylmalate dehydrogenase: leuB.

Reaction sequence 65 (genes listed for only part of it)
1) Glycine + NAD+ <=> ADP-5-ethyl-4-methylthiazole-2-carboxylate. Reaction R12026.
2) ADP-5-ethyl-4-methylthiazole-2-carboxylate <=> 2-(2-Carboxy-4-methylthiazol-5-yl)ethyl phosphate. Reaction R10711.
3) New starting compound: Aminoimidazole ribotide <=> 4-Amino-2-methyl-5-(phosphooxymethyl)pyrimidine. Aminoimidazole ribotide + S-Adenosyl-L-methionine <=> 4-Amino-2-methyl-5-(phosphooxymethyl)pyrimidine + 5'-Deoxyadenosine + L-Methionine + Formate + CO (R03472, EC 4.1.99.17). Catalysed by phosphomethylpyrimidine synthase: thiC (KA717_11315).
4) 4-Amino-2-methyl-5-(phosphooxymethyl)pyrimidine <=> 4-Amino-5-hydroxymethyl-2-methylpyrimidine diphosphate. Reaction R04509.
5) 4-Amino-5-hydroxymethyl-2-methylpyrimidine diphosphate + 2-(2-Carboxy-4-methylthiazol-5-yl)ethyl phosphate <=> Thiamin monophosphate. 4-Amino-5-hydroxymethyl-2-methylpyrimidine diphosphate + 2-(2-Carboxy-4-methylthiazol-5-yl)ethyl phosphate <=> Thiamin monophosphate + Diphosphate + CO2 (R10712, EC 2.5.1.3). Catalysed by thiamine-phosphate pyrophosphorylase: KA717_08665.
6) Thiamin monophosphate <=> Thiamin diphosphate. ATP + Thiamin monophosphate <=> ADP + Thiamin diphosphate (R00617, EC 2.7.4.16). Catalysed by thiamine-monophosphate kinase: KA717_34520.

Reaction sequence 66 (genes listed for only part of it)
1) Sedoheptulose 7-phosphate <=> D-glycero-alpha-D-manno-Heptose 7-phosphate (R09769, EC 5.3.1.28). Catalysed by D-sedoheptulose 7-phosphate isomerase: gmhA (KA717_39335).
2) D-glycero-alpha-D-manno-Heptose 7-phosphate <=> D-glycero-alpha-D-manno-Heptose 1,7-bisphosphate. D-glycero-alpha-D-manno-Heptose 7-phosphate + ATP <=> D-glycero-alpha-D-manno-Heptose 1,7-bisphosphate + ADP (R09770, EC 2.7.1.168). Catalysed by D-glycero-alpha-D-manno-heptose-7-phosphate kinase: KA717_12405.
3) D-glycero-alpha-D-manno-Heptose 1,7-bisphosphate <=> D-glycero-alpha-D-manno-Heptose 1-phosphate. D-glycero-alpha-D-manno-Heptose 1,7-bisphosphate + H2O <=> D-glycero-alpha-D-manno-Heptose 1-phosphate + Orthophosphate (R09771, EC 3.1.3.83). Catalysed by D-glycero-D-manno-heptose 1,7-bisphosphate phosphatase: KA717_39330.
4) D-glycero-alpha-D-manno-Heptose 1-phosphate <=> GDP-D-glycero-alpha-D-manno-heptose. Reaction R09772.

Reaction sequence 67 (genes listed for only part of it)
1) L-Arginine <=> Agmatine. L-Arginine <=> Agmatine + CO2 (R00566, EC 4.1.1.19). Catalysed by arginine decarboxylase: speA (KA717_15325), speA (KA717_22350).
2) Agmatine <=> Putrescine. Agmatine + H2O <=> Putrescine + Urea (R01157, EC 3.5.3.11). Catalysed by agmatinase: KA717_28840.
3) New starting compound: S-Adenosyl-L-methionine <=> S-Adenosylmethioninamine. Reaction R00178.
4) S-Adenosylmethioninamine + Putrescine <=> Spermidine. Reaction R01920.

Reaction sequence 68 (genes listed for only part of it)
1) Triacylglycerol <=> 1,2-Diacyl-sn-glycerol. Triacylglycerol + H2O <=> 1,2-Diacyl-sn-glycerol + Fatty acid (R02250, EC 3.1.1.3). Catalysed by triacylglycerol lipase: KA717_38585.
2) 1,2-Diacyl-sn-glycerol <=> 1-Acylglycerol. 1,2-Diacyl-sn-glycerol + H2O <=> 1-Acylglycerol + Fatty acid (R02687, EC 3.1.1.3). Catalysed by triacylglycerol lipase: KA717_38585.
3) 1-Acylglycerol <=> Glycerol. Reaction R01351.

Reaction sequence 69 (genes listed for only part of it)
1) sn-Glycerol 3-phosphate <=> 1-Acyl-sn-glycerol 3-phosphate. Reaction R00851.
2) 1-Acyl-sn-glycerol 3-phosphate <=> Phosphatidate. Phosphatidate + CoA <=> 1-Acyl-sn-glycerol 3-phosphate + Acyl-CoA (R02241, EC 2.3.1.51). Catalysed by 1-acyl-sn-glycerol-3-phosphate acyltransferase: KA717_02710.
3) Phosphatidate <=> 1,2-Diacyl-sn-glycerol. Reaction R02239.
4) 1,2-Diacyl-sn-glycerol <=> Triacylglycerol. Triacylglycerol + CoA <=> 1,2-Diacyl-sn-glycerol + Acyl-CoA (R02251, EC 2.3.1.20). Catalysed by diacylglycerol/phytol O-acyltransferase: KA717_38590.

Reaction sequence 70
1) Starch <=> D-Glucose 1-phosphate. Starch + Orthophosphate <=> Amylose + D-Glucose 1-phosphate (R02111, EC 2.4.1.1). Catalysed by glycogen phosphorylase: KA717_31390, KA717_37140; 4-alpha-glucanotransferase: malQ (KA717_17855).
2) D-Glucose 1-phosphate <=> D-Glucose 6-phosphate (R08639, EC 5.4.2.2). Catalysed by phosphoglucomutase: pgm (KA717_04045).

Reaction sequence 71 (genes listed for only part of it)
1) GMP <=> Guanosine. GMP + H2O <=> Guanosine + Orthophosphate (R01227, EC 3.1.3.5). Catalysed by 5'/3'-nucleotidase: surE.
2) Guanosine <=> Guanine. Guanosine + Orthophosphate <=> Guanine + alpha-D-Ribose 1-phosphate (R02147, EC 2.4.2.1). Catalysed by purine-nucleoside/S-methyl-5'-thioadenosine phosphorylase / adenosine deaminase: pgeF.
3) Guanine <=> Xanthine. Reaction R01676.
4) Xanthine <=> Urate. Reaction R02103 or R02107.

Reaction sequence 72 (genes listed for only part of it)
1) D-Glucose 1-phosphate <=> CDP-glucose. CTP + D-Glucose 1-phosphate <=> Diphosphate + CDP-glucose (R00956, EC 2.7.7.33). Catalysed by glucose-1-phosphate cytidylyltransferase: rfbF (KA717_37345).
2) CDP-glucose <=> CDP-4-dehydro-6-deoxy-D-glucose. CDP-glucose <=> CDP-4-dehydro-6-deoxy-D-glucose + H2O (R02426, EC 4.2.1.45). Catalysed by CDP-glucose 4,6-dehydratase: rfbG (KA717_37350).
3) CDP-4-dehydro-6-deoxy-D-glucose <=> CDP-4-dehydro-3,6-dideoxy-D-glucose. Reaction R03391 or R03392.
4) CDP-4-dehydro-3,6-dideoxy-D-glucose <=> CDP-abequose. Reaction R08711.

Further reactions
* 3-Oxohexanoyl-CoA <=> Butanoyl-CoA + Acetyl-CoA. Acetyl-CoA + Butanoyl-CoA <=> CoA + 3-Oxohexanoyl-CoA (R01177, EC 2.3.1.9). Catalysed by acetyl-CoA C-acetyltransferase: KA717_30020.
* Acetoacetyl-CoA <=> Acetyl-CoA. 2 Acetyl-CoA <=> CoA + Acetoacetyl-CoA (R00238, EC 2.3.1.9). Catalysed by acetyl-CoA C-acetyltransferase: KA717_30020.
* trans,trans-Farnesyl diphosphate <=> Presqualene diphosphate. 2 trans,trans-Farnesyl diphosphate <=> Diphosphate + Presqualene diphosphate (R00702, EC 2.5.1.21). Catalysed by farnesyl-diphosphate farnesyltransferase: KA717_34890.
* Presqualene diphosphate <=> Squalene. Presqualene diphosphate + NADPH + H+ <=> Diphosphate + Squalene + NADP+ (R02872, EC 2.5.1.21). Catalysed by farnesyl-diphosphate farnesyltransferase: KA717_34890.
* Acetaldehyde <=> Acetyl-CoA. Acetaldehyde + CoA + NAD+ <=> Acetyl-CoA + NADH + H+ (R00228, EC 1.2.1.10). Catalysed by acetaldehyde dehydrogenase / alcohol dehydrogenase: adhE (KA717_14400).
* Pyruvate <=> Phosphoenolpyruvate. ATP + Pyruvate + H2O <=> AMP + Phosphoenolpyruvate + Orthophosphate (R00199, EC 2.7.9.2). Catalysed by pyruvate, water dikinase: ppsA (KA717_17880).
* Acetoacetyl-CoA <=> (R)-3-Hydroxybutanoyl-CoA. (R)-3-Hydroxybutanoyl-CoA + NADP+ <=> Acetoacetyl-CoA + NADPH + H+ (R01977, EC 1.1.1.36). Catalysed by acetoacetyl-CoA reductase: KA717_30015.
* 2-Oxoglutarate <=> L-Glutamate. L-Glutamate + NADP+ + H2O <=> 2-Oxoglutarate + Ammonia + NADPH + H+ (R00248, EC 1.4.1.13, 1.4.1.4). Catalysed by glutamate dehydrogenase (NADP+): gdhA (KA717_19260); glutamate synthase (NADPH) small chain: gltD (KA717_10880).
* 5'-Methylthioadenosine <=> S-Methyl-5-thio-D-ribose 1-phosphate. 5'-Methylthioadenosine + Orthophosphate <=> Adenine + S-Methyl-5-thio-D-ribose 1-phosphate (R01402, EC 2.4.2.28). Catalysed by 5'-methylthioadenosine phosphorylase: KA717_26435; purine-nucleoside/S-methyl-5'-thioadenosine phosphorylase / adenosine deaminase: pgeF.
* S-Methyl-5-thio-D-ribose 1-phosphate <=> S-Methyl-5-thio-D-ribulose 1-phosphate (R04420, EC 5.3.1.23). Catalysed by methylthioribose-1-phosphate isomerase: mtnA (KA717_18105).
* trans-Anhydromevalonate 5-phosphate <=> Isopentenyl phosphate. trans-Anhydromevalonate 5-phosphate <=> Isopentenyl phosphate + CO2 (R12895, EC 4.1.1.126). Catalysed by flavin prenyltransferase: KA717_26480.
* (5S,6S)-6-Amino-5-hydroxycyclohexa-1,3-diene-1-carboxylate <=> (1R,6S)-6-Amino-5-oxocyclohex-2-ene-1-carboxylate (R09707, EC 5.3.3.17). Catalysed by trans-2,3-dihydro-3-hydroxyanthranilate isomerase: KA717_23545.
* Dolichyl phosphate D-mannose + [Protein]-L-serine <=> (Man)1 (Ser/Thr)1. Dolichyl phosphate D-mannose + [Protein]-L-serine <=> Dolichyl phosphate + G13027 (R07620, EC 2.4.1.109). Catalysed by dolichyl-phosphate-mannose-protein mannosyltransferase: KA717_16565.
* 5-Oxopentanoate <=> Glutarate. 5-Oxopentanoate + NAD+ + H2O <=> Glutarate + NADH + H+ (R02401, EC 1.2.1.20). Catalysed by succinate-semialdehyde dehydrogenase / glutarate-semialdehyde dehydrogenase: KA717_34660.
* (S)-2-Hydroxyglutarate <=> 2-Oxoglutarate. (S)-2-Hydroxyglutarate + Quinone <=> 2-Oxoglutarate + Hydroquinone (R12217, EC 1.1.5.13). Catalysed by (S)-2-hydroxyglutarate dehydrogenase: lhgO (KA717_10075).
* D-Glycerate <=> 2-Phospho-D-glycerate. D-Glycerate + ATP <=> 2-Phospho-D-glycerate + ADP (R08572, EC 2.7.1.165). Catalysed by glycerate 2-kinase: KA717_24335.
* UDP-N-acetyl-alpha-D-glucosamine <=> UDP-3-O-(3-hydroxytetradecanoyl)-N-acetylglucosamine. (3R)-3-Hydroxytetradecanoyl-[acyl-carrier protein] + UDP-N-acetyl-alpha-D-glucosamine <=> Acyl-carrier protein + UDP-3-O-(3-hydroxytetradecanoyl)-N-acetylglucosamine (R04567, EC 2.3.1.129). Catalysed by UDP-N-acetylglucosamine acyltransferase: lpxA (KA717_03155).
* UDP-3-O-(3-hydroxytetradecanoyl)-N-acetylglucosamine <=> UDP-3-O-(3-hydroxytetradecanoyl)-D-glucosamine. UDP-3-O-(3-hydroxytetradecanoyl)-N-acetylglucosamine + H2O <=> UDP-3-O-(3-hydroxytetradecanoyl)-D-glucosamine + Acetate (R04587, EC 3.5.1.108). Catalysed by UDP-3-O-[3-hydroxymyristoyl] N-acetylglucosamine deacetylase: lpxC (KA717_11605).
* UDP-3-O-(3-hydroxytetradecanoyl)-D-glucosamine <=> UDP-2,3-bis(3-hydroxytetradecanoyl)glucosamine. UDP-3-O-(3-hydroxytetradecanoyl)-D-glucosamine + (3R)-3-Hydroxytetradecanoyl-[acyl-carrier protein] <=> UDP-2,3-bis(3-hydroxytetradecanoyl)glucosamine + Acyl-carrier protein (R04550, EC 2.3.1.191). Catalysed by UDP-3-O-[3-hydroxymyristoyl] glucosamine N-acyltransferase: lpxD (KA717_00645).
* UDP-2,3-bis(3-hydroxytetradecanoyl)glucosamine + Lipid X <=> Lipid A disaccharide. UDP-2,3-bis(3-hydroxytetradecanoyl)glucosamine + Lipid X <=> UDP + Lipid A disaccharide (R04606, EC 2.4.1.182). Catalysed by lipid-A-disaccharide synthase: lpxB (KA717_27545).
* 1-Deoxy-D-xylulose 5-phosphate + Iminoglycine + Thiocarboxy-[sulfur-carrier protein] <=> 2-[(2R,5Z)-2-Carboxy-4-methylthiazol-5(2H)-ylidene]ethyl phosphate. 1-Deoxy-D-xylulose 5-phosphate + Iminoglycine + Thiocarboxy-[sulfur-carrier protein] <=> 2-[(2R,5Z)-2-Carboxy-4-methylthiazol-5(2H)-ylidene]ethyl phosphate + Sulfur-carrier protein + 2 H2O (R10247, EC 2.8.1.10). Catalysed by thiazole synthase: KA717_31895.
* 4-Hydroxybenzoate + all-trans-Polyprenyl diphosphate <=> 4-Hydroxy-3-polyprenylbenzoate. all-trans-Polyprenyl diphosphate + 4-Hydroxybenzoate <=> 4-Hydroxy-3-polyprenylbenzoate + Diphosphate (R05000, EC 2.5.1.39). Catalysed by 4-hydroxybenzoate polyprenyltransferase: KA717_28440.
* 4-Hydroxy-3-polyprenylbenzoate <=> 2-Polyprenylphenol. 2-Polyprenylphenol + CO2 <=> 4-Hydroxy-3-polyprenylbenzoate (R04985, EC 4.1.1.98). Catalysed by 4-hydroxy-3-polyprenylbenzoate decarboxylase: KA717_14440; flavin prenyltransferase: KA717_26480.
* N-Succinyl-2-L-amino-6-oxoheptanedioate <=> N-Succinyl-LL-2,6-diaminoheptanedioate. N-Succinyl-LL-2,6-diaminoheptanedioate + 2-Oxoglutarate <=> N-Succinyl-2-L-amino-6-oxoheptanedioate + L-Glutamate (R04475, EC 2.6.1.17). Catalysed by acetylornithine/N-succinyldiaminopimelate aminotransferase: KA717_02960.
* Coproporphyrin III <=> Fe-coproporphyrin III. Fe-coproporphyrin III + 2 H+ <=> Coproporphyrin III + Fe2+ (R11329, EC 4.99.1.9). Catalysed by protoporphyrin/coproporphyrin ferrochelatase: hemH.
* L-Leucine <=> 4-Methyl-2-oxopentanoate. L-Leucine + 2-Oxoglutarate <=> 4-Methyl-2-oxopentanoate + L-Glutamate (R01090, EC 2.6.1.42). Catalysed by branched-chain amino acid aminotransferase: KA717_32050.
* Oxaloacetate <=> L-Aspartate. L-Aspartate + 2-Oxoglutarate <=> Oxaloacetate + L-Glutamate (R00355, EC 2.6.1.1). Catalysed by aspartate aminotransferase: KA717_27735.
* Indoleglycerol phosphate <=> Indole. Indoleglycerol phosphate <=> Indole + D-Glyceraldehyde 3-phosphate (R02340, EC 4.2.1.20). Catalysed by tryptophan synthase alpha chain: trpA; tryptophan synthase beta chain: trpB.
* Acetate <=> Acetyl phosphate. ATP + Acetate <=> ADP + Acetyl phosphate (R00315, EC 2.7.2.1). Catalysed by acetate kinase: KA717_35355.
* Acetate <=> Acetyl-CoA. ATP + Acetate + CoA <=> AMP + Diphosphate + Acetyl-CoA (R00235, EC 6.2.1.1). Catalysed by acetyl-CoA synthetase: acs (KA717_07255).
* 5,10-Methylenetetrahydrofolate <=> 5-Methyltetrahydrofolate. 5-Methyltetrahydrofolate + NAD+ <=> 5,10-Methylenetetrahydrofolate + NADH + H+ (R07168, EC 1.5.1.54). Catalysed by methylenetetrahydrofolate reductase (NADH): KA717_00670.
* 3-Amino-2-oxopropyl phosphate <=> Pyridoxine phosphate. 3-Amino-2-oxopropyl phosphate + 1-Deoxy-D-xylulose 5-phosphate <=> Pyridoxine phosphate + Orthophosphate + 2 H2O (R05838, EC 2.6.99.2). Catalysed by pyridoxine 5-phosphate synthase: KA717_04535.
* Pyridoxine phosphate <=> Pyridoxal phosphate. Pyridoxine phosphate + Oxygen <=> Hydrogen peroxide + Pyridoxal phosphate (R00278, EC 1.4.3.5). Catalysed by pyridoxamine 5'-phosphate oxidase: pdxH (KA717_03915).
* 2-Dehydro-3-deoxy-6-phospho-D-gluconate <=> D-Glyceraldehyde 3-phosphate + Pyruvate (R05605, EC 4.1.2.14). Catalysed by 2-dehydro-3-deoxyphosphogluconate aldolase / (4S)-4-hydroxy-2-oxoglutarate aldolase: KA717_23985.
* Thiamin monophosphate <=> Thiamine. Thiamin monophosphate + H2O <=> Thiamine + Orthophosphate (R02135, EC 3.1.3.100). Catalysed by ribosome biogenesis GTPase / thiamine phosphate phosphatase: rsgA (KA717_37650).
* 2-trans,6-trans-Farnesal <=> Farnesoic acid. 2-trans,6-trans-Farnesal + NAD+ + H2O <=> Farnesoic acid + NADH + H+ (R08146, EC 1.2.1.3). Catalysed by aldehyde dehydrogenase (NAD+): KA717_13960.
* 5-Amino-6-(1-D-ribitylamino)uracil <=> 5-Amino-5-(4-hydroxybenzyl)-6-(D-ribitylimino)-5,6-dihydrouracil. 5-Amino-6-(1-D-ribitylamino)uracil + L-Tyrosine + S-Adenosyl-L-methionine <=> 5-Amino-5-(4-hydroxybenzyl)-6-(D-ribitylimino)-5,6-dihydrouracil + Iminoglycine + L-Methionine + 5'-Deoxyadenosine (R12161, EC 2.5.1.147). Catalysed by 5-amino-6-(D-ribitylamino)uracil---L-tyrosine 4-hydroxyphenyl transferase: cofH (KA717_35230).
* 5-Amino-5-(4-hydroxybenzyl)-6-(D-ribitylimino)-5,6-dihydrouracil <=> 7,8-Didemethyl-8-hydroxy-5-deazariboflavin. 5-Amino-5-(4-hydroxybenzyl)-6-(D-ribitylimino)-5,6-dihydrouracil + S-Adenosyl-L-methionine <=> 7,8-Didemethyl-8-hydroxy-5-deazariboflavin + Ammonia + L-Methionine + 5'-Deoxyadenosine (R12162, EC 4.3.1.32). Catalysed by 7,8-didemethyl-8-hydroxy-5-deazariboflavin synthase: cofG (KA717_11405).
* 7,8-Diaminononanoate <=> Dethiobiotin. ATP + 7,8-Diaminononanoate + CO2 <=> ADP + Orthophosphate + Dethiobiotin (R03182, EC 6.3.3.3). Catalysed by dethiobiotin synthetase: bioD.
* Starch <=> Maltodextrin. Starch + n H2O <=> (n+1) Maltodextrin (R11261, EC 3.2.1.68). Catalysed by isoamylase: glgX (KA717_17875).
* L-Threonine <=> 2-Oxobutanoate. L-Threonine <=> 2-Oxobutanoate + Ammonia (R00996, EC 4.3.1.19). Catalysed by threonine dehydratase: ilvA (KA717_18455).
* 7,8-Dihydroneopterin 3'-triphosphate <=> 6-Pyruvoyltetrahydropterin. 7,8-Dihydroneopterin 3'-triphosphate <=> 6-Pyruvoyltetrahydropterin + Triphosphate (R04286, EC 4.2.3.12). Catalysed by 6-pyruvoyltetrahydropterin/6-carboxytetrahydropterin synthase: KA717_37685.
* (2R)-O-Phospho-3-sulfolactate <=> (2R)-3-Sulfolactate. (2R)-O-Phospho-3-sulfolactate + H2O <=> (2R)-3-Sulfolactate + Orthophosphate (R05789, EC 3.1.3.71). Catalysed by 2-phosphosulfolactate phosphatase: KA717_16850.
* (2R)-3-Sulfolactate <=> 3-Sulfopyruvate. (2R)-3-Sulfolactate + NAD+ <=> 3-Sulfopyruvate + NADH + H+ (R07136, EC 1.1.1.37). Catalysed by malate dehydrogenase: mdh.
* Sedoheptulose 7-phosphate <=> D-glycero-beta-D-manno-Heptose 7-phosphate (R05645, EC 5.3.1.28). Catalysed by D-sedoheptulose 7-phosphate isomerase: gmhA.
* D-glycero-beta-D-manno-Heptose 1,7-bisphosphate <=> D-glycero-beta-D-manno-Heptose 1-phosphate. D-glycero-beta-D-manno-Heptose 1,7-bisphosphate + H2O <=> D-glycero-beta-D-manno-Heptose 1-phosphate + Orthophosphate (R05647, EC 3.1.3.82). Catalysed by D-glycero-D-manno-heptose 1,7-bisphosphate phosphatase: KA717_39330.
* L-Tyrosine <=> 3-(4-Hydroxyphenyl)pyruvate. L-Tyrosine + 2-Oxoglutarate <=> 3-(4-Hydroxyphenyl)pyruvate + L-Glutamate (R00734, EC 2.6.1.1, 2.6.1.9). Catalysed by aspartate aminotransferase: KA717_27735; histidinol-phosphate aminotransferase: hisC.
* 3-(4-Hydroxyphenyl)pyruvate <=> Homogentisate. 3-(4-Hydroxyphenyl)pyruvate + Oxygen <=> Homogentisate + CO2 (R02521, EC 1.13.11.27). Catalysed by 4-hydroxyphenylpyruvate dioxygenase: hppD (KA717_38805).
* L-Serine <=> Pyruvate. L-Serine <=> Pyruvate + Ammonia (R00220, EC 4.3.1.19). Catalysed by threonine dehydratase: ilvA.
* 3-Aminopropanal <=> beta-Alanine. 3-Aminopropanal + NAD+ + H2O <=> beta-Alanine + NADH + H+ (R00904, EC 1.2.1.3). Catalysed by aldehyde dehydrogenase (NAD+): KA717_13960.
* L-Histidine <=> Hercynine. L-Histidine + 3 S-Adenosyl-L-methionine + H+ <=> Hercynine + 3 S-Adenosyl-L-homocysteine (R01169, EC 2.1.1.44). Catalysed by L-histidine Nalpha-methyltransferase: egtD (KA717_15690).
* Decaprenol phosphate + UDP-N-acetyl-D-glucosamine <=> GlcNAc-pyrophosphoryldecaprenol. UDP-N-acetyl-D-glucosamine + Decaprenol phosphate <=> UMP + GlcNAc-pyrophosphoryldecaprenol (R12075, EC 2.7.8.35). Catalysed by UDP-GlcNAc:undecaprenyl-phosphate/decaprenyl-phosphate GlcNAc-1-phosphate transferase: KA717_02935.
* 1D-myo-Inositol 3-phosphate <=> myo-Inositol. 1D-myo-Inositol 3-phosphate + H2O <=> myo-Inositol + Orthophosphate (R01187, EC 3.1.3.25). Catalysed by myo-inositol-1(or 4)-monophosphatase: KA717_12925, KA717_35485.
* N4-Acetylaminobutanal <=> 4-Acetamidobutanoate. N4-Acetylaminobutanal + NAD+ + H2O <=> 4-Acetamidobutanoate + NADH + H+ (R05050, EC 1.2.1.3). Catalysed by aldehyde dehydrogenase (NAD+): KA717_13960.
* UDP-alpha-D-galactose <=> UDP-glucose. UDP-glucose <=> UDP-alpha-D-galactose (R00291, EC 5.1.3.2). Catalysed by UDP-glucose 4-epimerase: galE (KA717_10710), galE (KA717_37560).
* 2,5-Dioxopentanoate <=> 2-Oxoglutarate. 2,5-Dioxopentanoate + NADP+ + H2O <=> 2-Oxoglutarate + NADPH + H+ (R00264, EC 1.2.1.3). Catalysed by aldehyde dehydrogenase (NAD+): KA717_13960.
* (S)-1-Pyrroline-5-carboxylate <=> L-Proline. L-Proline + NAD+ <=> (S)-1-Pyrroline-5-carboxylate + NADH + H+ (R01248, EC 1.5.1.2). Catalysed by pyrroline-5-carboxylate reductase: proC.
* 4-Amino-5-hydroxymethyl-2-methylpyrimidine diphosphate + 4-Methyl-5-(2-phosphooxyethyl)thiazole <=> Thiamin monophosphate. 4-Amino-5-hydroxymethyl-2-methylpyrimidine diphosphate + 4-Methyl-5-(2-phosphooxyethyl)thiazole <=> Diphosphate + Thiamin monophosphate (R03223, EC 2.5.1.3). Catalysed by thiamine-phosphate pyrophosphorylase: KA717_08665.
* 1,6-Anhydro-N-acetyl-beta-muramate <=> N-Acetylmuramic acid 6-phosphate. ATP + 1,6-Anhydro-N-acetyl-beta-muramate + H2O <=> ADP + N-Acetylmuramic acid 6-phosphate (R12755, EC 2.7.1.170). Catalysed by anhydro-N-acetylmuramic acid kinase: KA717_13915.
* dTDP-4-oxo-6-deoxy-D-glucose <=> dTDP-4-amino-4,6-dideoxy-D-galactose. dTDP-4-amino-4,6-dideoxy-D-galactose + 2-Oxoglutarate <=> dTDP-4-oxo-6-deoxy-D-glucose + L-Glutamate (R04438, EC 2.6.1.59). Catalysed by dTDP-4-amino-4,6-dideoxygalactose transaminase: rffA (KA717_37515).
* 3-Phospho-D-glycerate <=> 3-Phosphonooxypyruvate. 3-Phospho-D-glycerate + NAD+ <=> 3-Phosphonooxypyruvate + NADH + H+ (R01513, EC 1.1.1.95). Catalysed by D-3-phosphoglycerate dehydrogenase / 2-oxoglutarate reductase: serA (KA717_12390).
* Succinate semialdehyde <=> Succinate. Succinate semialdehyde + NAD+ + H2O <=> Succinate + NADH + H+ (R00713, EC 1.2.1.16). Catalysed by succinate-semialdehyde dehydrogenase / glutarate-semialdehyde dehydrogenase: KA717_34660.
* Succinate semialdehyde <=> Succinate. Succinate semialdehyde + NADP+ + H2O <=> Succinate + NADPH + H+ (R00714, EC 1.2.1.16, 1.2.1.79). Catalysed by succinate-semialdehyde dehydrogenase / glutarate-semialdehyde dehydrogenase: KA717_34660.
* L-Arogenate <=> L-Tyrosine. L-Arogenate + NADP+ <=> L-Tyrosine + CO2 + NADPH + H+ (R00733, EC 1.3.1.78). Catalysed by arogenate dehydrogenase (NADP+): KA717_32825.
* alpha-D-Glucose 6-phosphate <=> D-Glucose 1-phosphate. D-Glucose 1-phosphate <=> alpha-D-Glucose 6-phosphate (R00959, EC 5.4.2.2). Catalysed by phosphoglucomutase: pgm.
* Phosphatidate <=> CDP-diacylglycerol. CTP + Phosphatidate <=> Diphosphate + CDP-diacylglycerol (R01799, EC 2.7.7.41). Catalysed by phosphatidate cytidylyltransferase: KA717_37130.
* L-Arogenate <=> L-Phenylalanine. L-Arogenate <=> L-Phenylalanine + H2O + CO2 (R00691, EC 4.2.1.51). Catalysed by prephenate dehydratase: pheA.
* UDP-glucuronate <=> UDP-D-xylose. UDP-glucuronate <=> UDP-D-xylose + CO2 (R01384, EC 4.1.1.35). Catalysed by UDP-glucuronate decarboxylase: KA717_17215.
* UDP-glucose <=> UDP-6-sulfoquinovose. UDP-glucose + Sulfite <=> UDP-6-sulfoquinovose + H2O (R05775, EC 3.13.1.1). Catalysed by UDP-sulfoquinovose synthase: KA717_12285.
* gamma-L-Glutamyl-L-cysteine <=> Glutathione. ATP + gamma-L-Glutamyl-L-cysteine + Glycine <=> ADP + Orthophosphate + Glutathione (R00497, EC 6.3.2.3). Catalysed by glutathione synthase: gshB (KA717_21260).
* UDP-N-acetyl-alpha-D-glucosamine <=> UDP-N-acetyl-D-mannosamine (R00420, EC 5.1.3.14). Catalysed by UDP-N-acetylglucosamine 2-epimerase (non-hydrolysing): wecB (KA717_11565).
* Hexadecanoic acid <=> Palmitoyl-CoA. ATP + Hexadecanoic acid + CoA <=> AMP + Palmitoyl-CoA + Diphosphate (R01280, EC 6.2.1.3). Catalysed by long-chain-fatty-acid---CoA ligase: KA717_06740.

Name of this pathway: Metabolic pathways - Woronichinia naegeliana
KEGG pathway wna01100
